A KEGG organism pathway
Organism: Helicobacter pylori B8 (Prokaryotes > Bacteria > Campylobacterota > Helicobacter) (part 2 of 4)
Genes are placed on KEGG's reference pathway by orthology. The organism may not use every step.

Reaction sequence 21 (genes listed for only part of it):
(1) Acetyl-CoA <=> Malonyl-CoA. ATP + Acetyl-CoA + HCO3- <=> ADP + Orthophosphate + Malonyl-CoA (R00742, EC 6.4.1.2). Catalysed by acetyl-CoA carboxylase, biotin carboxylase subunit: accC (HPB8_418); acetyl-CoA carboxylase carboxyl transferase subunit alpha: accA (HPB8_753); acetyl-CoA carboxylase carboxyl transferase subunit beta: accD (HPB8_596); acetyl-CoA carboxylase biotin carboxyl carrier protein: accB (HPB8_419).
(2) Malonyl-CoA <=> Malonyl-[acyl-carrier protein]. Malonyl-CoA + Acyl-carrier protein <=> CoA + Malonyl-[acyl-carrier protein] (R01626, EC 2.3.1.39). Catalysed by [acyl-carrier-protein] S-malonyltransferase: fabD (HPB8_1475).
(3) From the substrate of step 1: Acetyl-CoA <=> Acetyl-[acyl-carrier protein]. Reaction R01624. No gene is listed for this step.
(4) Acetyl-[acyl-carrier protein] + Malonyl-[acyl-carrier protein] <=> Acetoacetyl-[acp]. Reaction R04355 (fabF), as in step 1 of reaction sequence 1.
- Alternative to steps 3-4: Acetyl-CoA + Malonyl-[acyl-carrier protein] <=> Acetoacetyl-[acp]. Acetyl-CoA + Malonyl-[acyl-carrier protein] <=> Acetoacetyl-[acp] + CoA + CO2 (R10707, EC 2.3.1.180). Catalysed by 3-oxoacyl-[acyl-carrier-protein] synthase III: fabH (HPB8_1365).

Reaction sequence 22:
(1) 5-(2-Hydroxyethyl)-4-methylthiazole <=> 4-Methyl-5-(2-phosphooxyethyl)thiazole. ATP + 5-(2-Hydroxyethyl)-4-methylthiazole <=> ADP + 4-Methyl-5-(2-phosphooxyethyl)thiazole (R04448, EC 2.7.1.50). Catalysed by hydroxyethylthiazole kinase: thiM (HPB8_1055).
(2) New starting compound: 4-Amino-5-hydroxymethyl-2-methylpyrimidine <=> 4-Amino-2-methyl-5-(phosphooxymethyl)pyrimidine. ATP + 4-Amino-5-hydroxymethyl-2-methylpyrimidine <=> ADP + 4-Amino-2-methyl-5-(phosphooxymethyl)pyrimidine (R03471, EC 2.7.1.49). Catalysed by hydroxymethylpyrimidine/phosphomethylpyrimidine kinase: thi (HPB8_1054).
(3) 4-Amino-2-methyl-5-(phosphooxymethyl)pyrimidine <=> 4-Amino-5-hydroxymethyl-2-methylpyrimidine diphosphate. ATP + 4-Amino-2-methyl-5-(phosphooxymethyl)pyrimidine <=> ADP + 4-Amino-5-hydroxymethyl-2-methylpyrimidine diphosphate (R04509, EC 2.7.4.7). Catalysed by hydroxymethylpyrimidine/phosphomethylpyrimidine kinase: thi.
(4) 4-Amino-5-hydroxymethyl-2-methylpyrimidine diphosphate + 4-Methyl-5-(2-phosphooxyethyl)thiazole <=> Thiamin monophosphate. 4-Amino-5-hydroxymethyl-2-methylpyrimidine diphosphate + 4-Methyl-5-(2-phosphooxyethyl)thiazole <=> Diphosphate + Thiamin monophosphate (R03223, EC 2.5.1.3). Catalysed by thiamine-phosphate pyrophosphorylase: thiE (HPB8_1053).

Reaction sequence 23:
(1) alpha-D-Glucose <=> alpha-D-Glucose 6-phosphate. ATP + alpha-D-Glucose <=> ADP + alpha-D-Glucose 6-phosphate (R01786, EC 2.7.1.2). Catalysed by glucokinase: glk (HPB8_401).
(2) alpha-D-Glucose 6-phosphate <=> D-Glucose 1-phosphate. D-Glucose 1-phosphate <=> alpha-D-Glucose 6-phosphate (R00959, EC 5.4.2.2). Catalysed by phosphomannomutase / phosphoglucomutase: algC (HPB8_205).
(3) D-Glucose 1-phosphate <=> UDP-glucose. UTP + D-Glucose 1-phosphate <=> Diphosphate + UDP-glucose (R00289, EC 2.7.7.9). Catalysed by UTP--glucose-1-phosphate uridylyltransferase: galU (HPB8_848).

Reaction sequence 24:
(1) Phosphatidate <=> CDP-diacylglycerol. CTP + Phosphatidate <=> Diphosphate + CDP-diacylglycerol (R01799, EC 2.7.7.41). Catalysed by phosphatidate cytidylyltransferase: cdsA (HPB8_1350).
(2) CDP-diacylglycerol <=> Phosphatidylserine. CDP-diacylglycerol + L-Serine <=> CMP + Phosphatidylserine (R01800, EC 2.7.8.8). Catalysed by CDP-diacylglycerol---serine O-phosphatidyltransferase: pssA (HPB8_1191).
(3) Phosphatidylserine <=> Phosphatidylethanolamine. Phosphatidylserine <=> Phosphatidylethanolamine + CO2 (R02055, EC 4.1.1.65). Catalysed by phosphatidylserine decarboxylase: psd (HPB8_1528).

Reaction sequence 25:
(1) L-Serine <=> O-Acetyl-L-serine. L-Serine + Acetyl-CoA <=> O-Acetyl-L-serine + CoA (R00586, EC 2.3.1.30). Catalysed by serine O-acetyltransferase: cysE (HPB8_278).
(2) O-Acetyl-L-serine + Hydrogen sulfide <=> L-Cysteine. O-Acetyl-L-serine + Hydrogen sulfide <=> L-Cysteine + Acetate (R00897, EC 2.5.1.47). Catalysed by cysteine synthase: cysM (HPB8_1458).

Reaction sequence 26:
(1) L-Proline <=> (S)-1-Pyrroline-5-carboxylate. L-Proline + Quinone <=> (S)-1-Pyrroline-5-carboxylate + Hydroquinone (R01253, EC 1.5.5.2). Catalysed by RHH-type transcriptional regulator, proline utilization regulon repressor / proline dehydrogenase / delta 1-pyrroline-5-carboxylate dehydrogenase: putA (HPB8_1512).
(2) (S)-1-Pyrroline-5-carboxylate <=> L-Glutamate 5-semialdehyde. L-Glutamate 5-semialdehyde <=> (S)-1-Pyrroline-5-carboxylate + H2O (R03314). Non-enzymatic.
(3) L-Glutamate 5-semialdehyde <=> L-Glutamate. L-Glutamate 5-semialdehyde + NADP+ + H2O <=> L-Glutamate + NADPH + H+ (R13148, EC 1.2.1.88). Catalysed by RHH-type transcriptional regulator, proline utilization regulon repressor / proline dehydrogenase / delta 1-pyrroline-5-carboxylate dehydrogenase: putA.

Reaction sequence 27:
(1) GDP-mannose <=> GDP-4-dehydro-6-deoxy-D-mannose. GDP-mannose <=> GDP-4-dehydro-6-deoxy-D-mannose + H2O (R00888, EC 4.2.1.47). Catalysed by GDPmannose 4,6-dehydratase: gmd (HPB8_1581).
(2) GDP-4-dehydro-6-deoxy-D-mannose <=> GDP-L-fucose. GDP-L-fucose + NADP+ <=> GDP-4-dehydro-6-deoxy-D-mannose + NADPH + H+ (R05692, EC 1.1.1.271). Catalysed by GDP-L-fucose synthase: fcl (HPB8_1580).

Reaction sequence 28 (genes listed for only part of it):
(1) Acetyl-CoA + Oxaloacetate <=> Citrate. Reaction R00351 (gltA), as in step 1 of reaction sequence 6.
(2) Citrate <=> Isocitrate. Reaction R01325 (acnB), as in step 2 of reaction sequence 6. Then: Reaction R01900 (acnB), as in step 2 of reaction sequence 6. Alternatively: Reaction R01324 (acnB), as in step 2 of reaction sequence 6.
(3) Isocitrate <=> 2-Oxoglutarate. Reaction R01899 (icd), as in step 3 of reaction sequence 6. Then: Reaction R00268 (icd), as in step 3 of reaction sequence 6. Alternatively: Reaction R00267 (icd), as in step 3 of reaction sequence 6.
(4) 2-Oxoglutarate + Enzyme N6-(lipoyl)lysine => [Dihydrolipoyllysine-residue succinyltransferase] S-succinyldihydrolipoyllysine. Reaction R00621 then R03316 or R01700. No gene is listed for this step.
(5) [Dihydrolipoyllysine-residue succinyltransferase] S-succinyldihydrolipoyllysine => Succinyl-CoA + Enzyme N6-(dihydrolipoyl)lysine. Reaction R02570. No gene is listed for this step.
(6) Enzyme N6-(dihydrolipoyl)lysine <=> Enzyme N6-(lipoyl)lysine. Reaction R07618. No gene is listed for this step.
- Alternative to steps 4-5: 2-Oxoglutarate <=> Succinyl-CoA. 2 Reduced ferredoxin + Succinyl-CoA + CO2 + 2 H+ <=> 2 Oxidized ferredoxin + 2-Oxoglutarate + CoA (R01197, EC 1.2.7.11, 1.2.7.3). Catalysed by 2-oxoglutarate/2-oxoacid ferredoxin oxidoreductase subunit alpha: oorA (HPB8_787); 2-oxoglutarate/2-oxoacid ferredoxin oxidoreductase subunit beta: oorB (HPB8_788); 2-oxoglutarate ferredoxin oxidoreductase subunit delta: oorD (HPB8_786); 2-oxoglutarate ferredoxin oxidoreductase subunit gamma: oorC (HPB8_789).
(7) Succinyl-CoA <=> Succinate. Reaction R00405 or R00432 or R00727 or R10343. No gene is listed for this step.
(8) Succinate <=> Fumarate. Quinone + Succinate <=> Hydroquinone + Fumarate (R02164, EC 1.3.5.1). Catalysed by succinate dehydrogenase flavoprotein subunit: frdA (HPB8_1375); succinate dehydrogenase iron-sulfur subunit: frdB (HPB8_1376); succinate dehydrogenase subunit C: frdC (HPB8_1374).
(9) Fumarate <=> (S)-Malate. (S)-Malate <=> Fumarate + H2O (R01082, EC 4.2.1.2). Catalysed by fumarate hydratase, class II: fumC (HPB8_154).
(10) (S)-Malate <=> Oxaloacetate. (S)-Malate + Quinone <=> Oxaloacetate + Hydroquinone (R00361, EC 1.1.5.4). Catalysed by malate dehydrogenase (quinone): mqo (HPB8_1479).

Reaction sequence 29 (genes listed for only part of it):
(1) CO2 + D-Ribulose 1,5-bisphosphate <=> 3-Phospho-D-glycerate. Reaction R00024. No gene is listed for this step.
(2) 3-Phospho-D-glycerate <=> 3-Phospho-D-glyceroyl phosphate. ATP + 3-Phospho-D-glycerate <=> ADP + 3-Phospho-D-glyceroyl phosphate (R01512, EC 2.7.2.3). Catalysed by phosphoglycerate kinase: pgk (HPB8_134).
(3) 3-Phospho-D-glyceroyl phosphate <=> D-Glyceraldehyde 3-phosphate. D-Glyceraldehyde 3-phosphate + Orthophosphate + NAD+ <=> 3-Phospho-D-glyceroyl phosphate + NADH + H+ (R01061, EC 1.2.1.12). Catalysed by glyceraldehyde 3-phosphate dehydrogenase (phosphorylating): gapA (HPB8_133), gap (HPB8_628).
(4) D-Glyceraldehyde 3-phosphate <=> Glycerone phosphate (R01015, EC 5.3.1.1). Catalysed by triosephosphate isomerase (TIM): tpiA (HPB8_1373).
(5) D-Glyceraldehyde 3-phosphate + Glycerone phosphate <=> D-Fructose 1,6-bisphosphate. D-Fructose 1,6-bisphosphate <=> Glycerone phosphate + D-Glyceraldehyde 3-phosphate (R01068, EC 4.1.2.13). Catalysed by fructose-bisphosphate aldolase, class II: fbaA (HPB8_1390).
(6) D-Fructose 1,6-bisphosphate <=> D-Fructose 6-phosphate. D-Fructose 1,6-bisphosphate + H2O <=> D-Fructose 6-phosphate + Orthophosphate (R00762, EC 3.1.3.11). Catalysed by fructose-1,6-bisphosphatase I: fbp (HPB8_1688).
(7) D-Fructose 6-phosphate + D-Glyceraldehyde 3-phosphate <=> D-Erythrose 4-phosphate + D-Xylulose 5-phosphate (R01067, EC 2.2.1.1). Catalysed by transketolase: tktA (HPB8_1207).
(8) D-Erythrose 4-phosphate + Glycerone phosphate <=> Sedoheptulose 1,7-bisphosphate. Sedoheptulose 1,7-bisphosphate <=> Glycerone phosphate + D-Erythrose 4-phosphate (R01829, EC 4.1.2.13). Catalysed by fructose-bisphosphate aldolase, class II: fbaA.
(9) From the product of step 7: D-Erythrose 4-phosphate + D-Fructose 6-phosphate <=> Sedoheptulose 7-phosphate + D-Glyceraldehyde 3-phosphate. Sedoheptulose 7-phosphate + D-Glyceraldehyde 3-phosphate <=> D-Erythrose 4-phosphate + D-Fructose 6-phosphate (R08575, EC 2.2.1.2). Catalysed by transaldolase: tal (HPB8_35).
(10) From the product of step 8: Sedoheptulose 1,7-bisphosphate <=> Sedoheptulose 7-phosphate. Reaction R01845. No gene is listed for this step.
(11) Sedoheptulose 7-phosphate + D-Glyceraldehyde 3-phosphate <=> D-Ribose 5-phosphate + D-Xylulose 5-phosphate (R01641, EC 2.2.1.1). Catalysed by transketolase: tktA.
(12) D-Ribose 5-phosphate <=> D-Ribulose 5-phosphate (R01056, EC 5.3.1.6). Catalysed by ribose 5-phosphate isomerase B: rpiB (HPB8_770).
(13) From the product of step 11: D-Xylulose 5-phosphate <=> D-Ribulose 5-phosphate. Reaction R01529. No gene is listed for this step.
(14) D-Ribulose 5-phosphate <=> D-Ribulose 1,5-bisphosphate. Reaction R01523. No gene is listed for this step.

Reaction sequence 30 (genes listed for only part of it):
(1) GTP <=> Formamidopyrimidine nucleoside triphosphate. Reaction R00428 (folE, HPB8_586), as in step 1 of reaction sequence 4.
(2) Formamidopyrimidine nucleoside triphosphate <=> 2,5-Diaminopyrimidine nucleoside triphosphate. Reaction R05046 (folE, HPB8_586), as in step 2 of reaction sequence 4.
(3) 2,5-Diaminopyrimidine nucleoside triphosphate <=> 2,5-Diamino-6-(5'-triphosphoryl-3',4'-trihydroxy-2'-oxopentyl)-amino-4-oxopyrimidine. Reaction R05048 (folE, HPB8_586), as in step 3 of reaction sequence 4.
(4) 2,5-Diamino-6-(5'-triphosphoryl-3',4'-trihydroxy-2'-oxopentyl)-amino-4-oxopyrimidine <=> 7,8-Dihydroneopterin 3'-triphosphate. Reaction R04639 (folE, HPB8_586), as in step 4 of reaction sequence 4.
(5) 7,8-Dihydroneopterin 3'-triphosphate <=> Dihydroneopterin phosphate. Reaction R04638. No gene is listed for this step.
(6) Dihydroneopterin phosphate <=> 7,8-Dihydroneopterin. Reaction R04621. No gene is listed for this step.
(7) 7,8-Dihydroneopterin <=> 6-(Hydroxymethyl)-7,8-dihydropterin. 7,8-Dihydroneopterin <=> Glycolaldehyde + 6-(Hydroxymethyl)-7,8-dihydropterin (R03504, EC 4.1.2.25). Catalysed by 7,8-dihydroneopterin aldolase/epimerase/oxygenase: folB (HPB8_19).
(8) 6-(Hydroxymethyl)-7,8-dihydropterin <=> 6-Hydroxymethyl-7,8-dihydropterin diphosphate. ATP + 6-(Hydroxymethyl)-7,8-dihydropterin <=> AMP + 6-Hydroxymethyl-7,8-dihydropterin diphosphate (R03503, EC 2.7.6.3). Catalysed by 2-amino-4-hydroxy-6-hydroxymethyldihydropteridine diphosphokinase: folK (HPB8_1154).
(9) From the product of step 7: 6-(Hydroxymethyl)-7,8-dihydropterin <=> Dihydropteroate. 6-(Hydroxymethyl)-7,8-dihydropterin + 4-Aminobenzoate <=> Dihydropteroate + H2O (R03066, EC 2.5.1.15). Catalysed by dihydropteroate synthase: folP (HPB8_253).
(10) From the product of step 8: 6-Hydroxymethyl-7,8-dihydropterin diphosphate <=> Dihydropteroate. 6-Hydroxymethyl-7,8-dihydropterin diphosphate + 4-Aminobenzoate <=> Diphosphate + Dihydropteroate (R03067, EC 2.5.1.15). Catalysed by dihydropteroate synthase: folP.
(11) Dihydropteroate <=> Dihydrofolate. ATP + Dihydropteroate + L-Glutamate <=> ADP + Orthophosphate + Dihydrofolate (R02237, EC 6.3.2.12, 6.3.2.17). Catalysed by dihydrofolate synthase / folylpolyglutamate synthase: folC (HPB8_1673).
(12) Dihydrofolate <=> Tetrahydrofolate. Reaction R00936 or R00939. No gene is listed for this step.

Reaction sequence 31 (genes listed for only part of it):
(1) UDP-N-acetyl-alpha-D-glucosamine <=> UDP-3-O-(3-hydroxytetradecanoyl)-N-acetylglucosamine. (3R)-3-Hydroxytetradecanoyl-[acyl-carrier protein] + UDP-N-acetyl-alpha-D-glucosamine <=> Acyl-carrier protein + UDP-3-O-(3-hydroxytetradecanoyl)-N-acetylglucosamine (R04567, EC 2.3.1.129). Catalysed by UDP-N-acetylglucosamine acyltransferase: lpxA (HPB8_1543).
(2) UDP-3-O-(3-hydroxytetradecanoyl)-N-acetylglucosamine <=> UDP-3-O-(3-hydroxytetradecanoyl)-D-glucosamine. UDP-3-O-(3-hydroxytetradecanoyl)-N-acetylglucosamine + H2O <=> UDP-3-O-(3-hydroxytetradecanoyl)-D-glucosamine + Acetate (R04587, EC 3.5.1.108). Catalysed by UDP-3-O-[3-hydroxymyristoyl] N-acetylglucosamine deacetylase: lpxC (HPB8_1171).
(3) UDP-3-O-(3-hydroxytetradecanoyl)-D-glucosamine <=> UDP-2,3-bis(3-hydroxytetradecanoyl)glucosamine. UDP-3-O-(3-hydroxytetradecanoyl)-D-glucosamine + (3R)-3-Hydroxytetradecanoyl-[acyl-carrier protein] <=> UDP-2,3-bis(3-hydroxytetradecanoyl)glucosamine + Acyl-carrier protein (R04550, EC 2.3.1.191). Catalysed by UDP-3-O-[3-hydroxymyristoyl] glucosamine N-acyltransferase: lpxD (HPB8_1371).
(4) UDP-2,3-bis(3-hydroxytetradecanoyl)glucosamine <=> Lipid X. UDP-2,3-bis(3-hydroxytetradecanoyl)glucosamine + H2O <=> UMP + Lipid X (R04549, EC 3.6.1.54). Catalysed by UDP-2,3-diacylglucosamine hydrolase: HPB8_445.
(5) UDP-2,3-bis(3-hydroxytetradecanoyl)glucosamine + Lipid X <=> Lipid A disaccharide. UDP-2,3-bis(3-hydroxytetradecanoyl)glucosamine + Lipid X <=> UDP + Lipid A disaccharide (R04606, EC 2.4.1.182). Catalysed by lipid-A-disaccharide synthase: lpxB (HPB8_1076).
(6) Lipid A disaccharide <=> 2,3,2'3'-Tetrakis(3-hydroxytetradecanoyl)-D-glucosaminyl-1,6-beta-D-glucosamine 1,4'-bisphosphate. ATP + Lipid A disaccharide <=> ADP + 2,3,2'3'-Tetrakis(3-hydroxytetradecanoyl)-D-glucosaminyl-1,6-beta-D-glucosamine 1,4'-bisphosphate (R04657, EC 2.7.1.130). Catalysed by tetraacyldisaccharide 4'-kinase: lpxK (HPB8_1236).
(7) 2,3,2'3'-Tetrakis(3-hydroxytetradecanoyl)-D-glucosaminyl-1,6-beta-D-glucosamine 1,4'-bisphosphate <=> 3-Deoxy-D-manno-octulosonyl-lipid IV(A). 2,3,2'3'-Tetrakis(3-hydroxytetradecanoyl)-D-glucosaminyl-1,6-beta-D-glucosamine 1,4'-bisphosphate + CMP-3-deoxy-D-manno-octulosonate <=> 3-Deoxy-D-manno-octulosonyl-lipid IV(A) + CMP (R04658, EC 2.4.99.12). Catalysed by 3-deoxy-D-manno-octulosonic-acid transferase: kdtA (HPB8_588).
(8) 3-Deoxy-D-manno-octulosonyl-lipid IV(A) <=> KDO2-lipid IVA. 3-Deoxy-D-manno-octulosonyl-lipid IV(A) + CMP-3-deoxy-D-manno-octulosonate <=> KDO2-lipid IVA + CMP (R05074, EC 2.4.99.13). Catalysed by 3-deoxy-D-manno-octulosonic-acid transferase: kdtA.
(9) KDO2-lipid IVA <=> Lauroyl-KDO2-lipid IV(A). Dodecanoyl-[acyl-carrier protein] + KDO2-lipid IVA <=> Lauroyl-KDO2-lipid IV(A) + Acyl-carrier protein (R05146, EC 2.3.1.241). Catalysed by Kdo2-lipid IVA lauroyltransferase/acyltransferase: htrB (HPB8_1282).
(10) Lauroyl-KDO2-lipid IV(A) <=> KDO2-lipid A. Reaction R05075. No gene is listed for this step.

Reaction sequence 32 (genes listed for only part of it):
(1) beta-D-Glucose 6-phosphate <=> D-Glucono-1,5-lactone 6-phosphate. Reaction R02736 (zwf), as in step 1 of reaction sequence 20. Alternatively: beta-D-Glucose 6-phosphate + NAD+ <=> D-Glucono-1,5-lactone 6-phosphate + NADH + H+ (R10907, EC 1.1.1.363). Catalysed by glucose-6-phosphate 1-dehydrogenase: zwf.
(2) D-Glucono-1,5-lactone 6-phosphate <=> 6-Phospho-D-gluconate. Reaction R02035 (devB), as in step 2 of reaction sequence 20.
(3) 6-Phospho-D-gluconate <=> D-Ribulose 5-phosphate. Reaction R01528 or R10221. No gene is listed for this step.
(4) D-Ribulose 5-phosphate <=> D-Xylulose 5-phosphate. Reaction R01529. No gene is listed for this step.
(5) From the product of step 3: D-Ribulose 5-phosphate <=> D-Ribose 5-phosphate. Reaction R01056 (rpiB), as in step 12 of reaction sequence 29.
(6) D-Ribose 5-phosphate + D-Xylulose 5-phosphate <=> Sedoheptulose 7-phosphate + D-Glyceraldehyde 3-phosphate. Reaction R01641 (tktA), as in step 11 of reaction sequence 29.
(7) Sedoheptulose 7-phosphate + D-Glyceraldehyde 3-phosphate <=> D-Erythrose 4-phosphate + D-Fructose 6-phosphate. Reaction R08575 (tal), as in step 9 of reaction sequence 29.
(8) D-Erythrose 4-phosphate + D-Xylulose 5-phosphate <=> D-Fructose 6-phosphate + D-Glyceraldehyde 3-phosphate. Reaction R01067 (tktA), as in step 7 of reaction sequence 29.
(9) D-Fructose 6-phosphate <=> alpha-D-Glucose 6-phosphate. alpha-D-Glucose 6-phosphate <=> D-Fructose 6-phosphate (R13199, EC 5.3.1.9). Catalysed by glucose-6-phosphate isomerase: pgi (HPB8_331).
(10) alpha-D-Glucose 6-phosphate <=> beta-D-Glucose 6-phosphate (R02739, EC 5.3.1.9). Catalysed by glucose-6-phosphate isomerase: pgi.

Reaction sequence 33 (genes listed for only part of it):
(1) L-Aspartate <=> 4-Phospho-L-aspartate. Reaction R00480 (lysC), as in step 1 of reaction sequence 9.
(2) 4-Phospho-L-aspartate <=> L-Aspartate 4-semialdehyde. Reaction R02291 (asd), as in step 2 of reaction sequence 9.
(3) L-Aspartate 4-semialdehyde <=> (2S,4S)-4-Hydroxy-2,3,4,5-tetrahydrodipicolinate. L-Aspartate 4-semialdehyde + Pyruvate <=> (2S,4S)-4-Hydroxy-2,3,4,5-tetrahydrodipicolinate + H2O (R10147, EC 4.3.3.7). Catalysed by 4-hydroxy-tetrahydrodipicolinate synthase: dapA (HPB8_1129).
(4) (2S,4S)-4-Hydroxy-2,3,4,5-tetrahydrodipicolinate <=> 2,3,4,5-Tetrahydrodipicolinate. 2,3,4,5-Tetrahydrodipicolinate + NAD+ + H2O <=> (2S,4S)-4-Hydroxy-2,3,4,5-tetrahydrodipicolinate + NADH + H+ (R04198, EC 1.17.1.8). Catalysed by 4-hydroxy-tetrahydrodipicolinate reductase: dapB (HPB8_694). Alternatively: 2,3,4,5-Tetrahydrodipicolinate + NADP+ + H2O <=> (2S,4S)-4-Hydroxy-2,3,4,5-tetrahydrodipicolinate + NADPH + H+ (R04199, EC 1.17.1.8). Catalysed by 4-hydroxy-tetrahydrodipicolinate reductase: dapB.
(5) 2,3,4,5-Tetrahydrodipicolinate <=> N-Succinyl-2-L-amino-6-oxoheptanedioate. Succinyl-CoA + 2,3,4,5-Tetrahydrodipicolinate + H2O <=> CoA + N-Succinyl-2-L-amino-6-oxoheptanedioate (R04365, EC 2.3.1.117). Catalysed by 2,3,4,5-tetrahydropyridine-2,6-dicarboxylate N-succinyltransferase: dapD (HPB8_825).
(6) N-Succinyl-2-L-amino-6-oxoheptanedioate <=> N-Succinyl-LL-2,6-diaminoheptanedioate. Reaction R04475. No gene is listed for this step.
(7) N-Succinyl-LL-2,6-diaminoheptanedioate <=> LL-2,6-Diaminoheptanedioate. N-Succinyl-LL-2,6-diaminoheptanedioate + H2O <=> Succinate + LL-2,6-Diaminoheptanedioate (R02734, EC 3.5.1.18). Catalysed by succinyl-diaminopimelate desuccinylase: dapE (HPB8_1353).
(8) LL-2,6-Diaminoheptanedioate <=> meso-2,6-Diaminoheptanedioate (R02735, EC 5.1.1.7). Catalysed by diaminopimelate epimerase: dapF (HPB8_762).
(9) meso-2,6-Diaminoheptanedioate <=> L-Lysine. meso-2,6-Diaminoheptanedioate <=> L-Lysine + CO2 (R00451, EC 4.1.1.20). Catalysed by diaminopimelate decarboxylase: lysA (HPB8_1272).

Reaction sequence 34 (genes listed for only part of it):
(1) Acetyl-CoA <=> Pyruvate. 2 Reduced ferredoxin + Acetyl-CoA + CO2 + 2 H+ <=> 2 Oxidized ferredoxin + Pyruvate + CoA (R01196, EC 1.2.7.1, 1.2.7.11). Catalysed by pyruvate ferredoxin oxidoreductase alpha subunit: porA (HPB8_394); pyruvate ferredoxin oxidoreductase beta subunit: porB (HPB8_393); pyruvate ferredoxin oxidoreductase delta subunit: porD (HPB8_395); pyruvate ferredoxin oxidoreductase gamma subunit: porG (HPB8_396); 2-oxoglutarate/2-oxoacid ferredoxin oxidoreductase subunit alpha: oorA; 2-oxoglutarate/2-oxoacid ferredoxin oxidoreductase subunit beta: oorB. Alternatively: Pyruvate + CoA + Oxidized flavodoxin <=> Acetyl-CoA + CO2 + Reduced flavodoxin (R10866, EC 1.2.8.1). Catalysed by pyruvate synthase (flavodoxin) subunit B: porB; pyruvate synthase (flavodoxin) subunit C: porG; pyruvate synthase (flavodoxin) subunit D: porD.
(2) Pyruvate <=> Phosphoenolpyruvate. ATP + Pyruvate + H2O <=> AMP + Phosphoenolpyruvate + Orthophosphate (R00199, EC 2.7.9.2). Catalysed by pyruvate, water dikinase: ppsA (HPB8_1446).
(3) Phosphoenolpyruvate <=> Oxaloacetate. Reaction R00345. No gene is listed for this step.
(4) Oxaloacetate <=> (S)-Malate. Reaction R00342. No gene is listed for this step.
(5) (S)-Malate <=> Fumarate. Reaction R01082 (fumC), as in step 9 of reaction sequence 28.
(6) Fumarate <=> Succinate. Reaction R02164 (frdA, frdB, frdC), as in step 8 of reaction sequence 28.
(7) Succinate <=> Succinyl-CoA. Reaction R00405. No gene is listed for this step.
(8) Succinyl-CoA <=> 2-Oxoglutarate. Reaction R01197 (oorA, oorB, oorD, oorC), as in the alternative to steps 4-5 of reaction sequence 28.
(9) 2-Oxoglutarate <=> Isocitrate. Reaction R00267 (icd), as in step 3 of reaction sequence 6.
(10) Isocitrate <=> cis-Aconitate. Reaction R01900 (acnB), as in step 2 of reaction sequence 6.
(11) cis-Aconitate <=> Citrate. Reaction R01325 (acnB), as in step 2 of reaction sequence 6.
(12) Citrate <=> (3S)-Citryl-CoA. Reaction R01322. No gene is listed for this step.
(13) (3S)-Citryl-CoA <=> Oxaloacetate + Acetyl-CoA. Reaction R00354. No gene is listed for this step.

Reaction sequence 35 (genes listed for only part of it):
(1) Malonyl-[acyl-carrier protein] <=> Malonyl-[acp] methyl ester. S-Adenosyl-L-methionine + Malonyl-[acyl-carrier protein] <=> S-Adenosyl-L-homocysteine + Malonyl-[acp] methyl ester (R09543, EC 2.1.1.197). Catalysed by malonyl-CoA O-methyltransferase: bioC (HPB8_226).
(2) Malonyl-[acp] methyl ester <=> 3-Ketoglutaryl-[acp] methyl ester. Malonyl-[acp] methyl ester + Malonyl-[acyl-carrier protein] <=> 3-Ketoglutaryl-[acp] methyl ester + CO2 + Acyl-carrier protein (R10115, EC 2.3.1.179). Catalysed by 3-oxoacyl-[acyl-carrier-protein] synthase II: fabF.
(3) 3-Ketoglutaryl-[acp] methyl ester <=> 3-Hydroxyglutaryl-[acp] methyl ester. 3-Ketoglutaryl-[acp] methyl ester + NADPH + H+ <=> 3-Hydroxyglutaryl-[acp] methyl ester + NADP+ (R10116, EC 1.1.1.100). Catalysed by 3-oxoacyl-[acyl-carrier protein] reductase: fabG.
(4) 3-Hydroxyglutaryl-[acp] methyl ester <=> Enoylglutaryl-[acp] methyl ester. 3-Hydroxyglutaryl-[acp] methyl ester <=> Enoylglutaryl-[acp] methyl ester + H2O (R10117, EC 4.2.1.59). Catalysed by 3-hydroxyacyl-[acyl-carrier-protein] dehydratase: fabZ.
(5) Enoylglutaryl-[acp] methyl ester <=> Glutaryl-[acp] methyl ester. Enoylglutaryl-[acp] methyl ester + NADPH + H+ <=> Glutaryl-[acp] methyl ester + NADP+ (R10118, EC 1.3.1.10). Catalysed by enoyl-[acyl-carrier protein] reductase I: fabI.
(6) Glutaryl-[acp] methyl ester <=> 3-Ketopimeloyl-[acp] methyl ester. Glutaryl-[acp] methyl ester + Malonyl-[acyl-carrier protein] <=> 3-Ketopimeloyl-[acp] methyl ester + CO2 + Acyl-carrier protein (R10119, EC 2.3.1.179). Catalysed by 3-oxoacyl-[acyl-carrier-protein] synthase II: fabF.
(7) 3-Ketopimeloyl-[acp] methyl ester <=> 3-Hydroxypimeloyl-[acp] methyl ester. 3-Ketopimeloyl-[acp] methyl ester + NADPH + H+ <=> 3-Hydroxypimeloyl-[acp] methyl ester + NADP+ (R10120, EC 1.1.1.100). Catalysed by 3-oxoacyl-[acyl-carrier protein] reductase: fabG.
(8) 3-Hydroxypimeloyl-[acp] methyl ester <=> Enoylpimeloyl-[acp] methyl ester. 3-Hydroxypimeloyl-[acp] methyl ester <=> Enoylpimeloyl-[acp] methyl ester + H2O (R10121, EC 4.2.1.59). Catalysed by 3-hydroxyacyl-[acyl-carrier-protein] dehydratase: fabZ.
(9) Enoylpimeloyl-[acp] methyl ester <=> Pimeloyl-[acyl-carrier protein] methyl ester. Enoylpimeloyl-[acp] methyl ester + NADPH + H+ <=> Pimeloyl-[acyl-carrier protein] methyl ester + NADP+ (R10122, EC 1.3.1.10). Catalysed by enoyl-[acyl-carrier protein] reductase I: fabI.
(10) Pimeloyl-[acyl-carrier protein] methyl ester <=> Pimeloyl-[acyl-carrier protein]. Reaction R09725. No gene is listed for this step.

Reaction sequence 36 (genes listed for only part of it):
(1) GTP <=> 2,5-Diamino-6-(5-phospho-D-ribosylamino)pyrimidin-4(3H)-one. GTP + 4 H2O <=> Formate + 2,5-Diamino-6-(5-phospho-D-ribosylamino)pyrimidin-4(3H)-one + 2 Orthophosphate (R00425, EC 3.5.4.25). Catalysed by GTP cyclohydrolase II: ribA (HPB8_1010); 3,4-dihydroxy 2-butanone 4-phosphate synthase / GTP cyclohydrolase II: ribBA (HPB8_1012).
(2) 2,5-Diamino-6-(5-phospho-D-ribosylamino)pyrimidin-4(3H)-one <=> 5-Amino-6-(5'-phosphoribosylamino)uracil. 2,5-Diamino-6-(5-phospho-D-ribosylamino)pyrimidin-4(3H)-one + H2O <=> 5-Amino-6-(5'-phosphoribosylamino)uracil + Ammonia (R03459, EC 3.5.4.26). Catalysed by diaminohydroxyphosphoribosylaminopyrimidine deaminase / 5-amino-6-(5-phosphoribosylamino)uracil reductase: ribG (HPB8_24).
(3) 5-Amino-6-(5'-phosphoribosylamino)uracil <=> 5-Amino-6-(5'-phospho-D-ribitylamino)uracil. 5-Amino-6-(5'-phospho-D-ribitylamino)uracil + NADP+ <=> 5-Amino-6-(5'-phosphoribosylamino)uracil + NADPH + H+ (R03458, EC 1.1.1.193). Catalysed by diaminohydroxyphosphoribosylaminopyrimidine deaminase / 5-amino-6-(5-phosphoribosylamino)uracil reductase: ribG.
(4) 5-Amino-6-(5'-phospho-D-ribitylamino)uracil <=> 5-Amino-6-(1-D-ribitylamino)uracil. Reaction R07280. No gene is listed for this step.
(5) New starting compound: D-Ribulose 5-phosphate <=> L-3,4-Dihydroxybutan-2-one 4-phosphate. D-Ribulose 5-phosphate <=> L-3,4-Dihydroxybutan-2-one 4-phosphate + Formate (R07281, EC 4.1.99.12). Catalysed by 3,4-dihydroxy 2-butanone 4-phosphate synthase / GTP cyclohydrolase II: ribBA.
(6) 5-Amino-6-(1-D-ribitylamino)uracil + L-3,4-Dihydroxybutan-2-one 4-phosphate <=> 6,7-Dimethyl-8-(D-ribityl)lumazine. 5-Amino-6-(1-D-ribitylamino)uracil + L-3,4-Dihydroxybutan-2-one 4-phosphate <=> 6,7-Dimethyl-8-(D-ribityl)lumazine + 2 H2O + Orthophosphate (R04457, EC 2.5.1.78). Catalysed by 6,7-dimethyl-8-ribityllumazine synthase: ribH (HPB8_1623).
(7) 6,7-Dimethyl-8-(D-ribityl)lumazine <=> Riboflavin. 2 6,7-Dimethyl-8-(D-ribityl)lumazine <=> Riboflavin + 5-Amino-6-(1-D-ribitylamino)uracil (R00066, EC 2.5.1.9). Catalysed by riboflavin synthase: ribE (HPB8_1643).
(8) Riboflavin <=> FMN. ATP + Riboflavin <=> ADP + FMN (R00549, EC 2.7.1.26). Catalysed by riboflavin kinase / FMN adenylyltransferase: ribC (HPB8_1206).
(9) FMN <=> FAD. ATP + FMN <=> Diphosphate + FAD (R00161, EC 2.7.7.2). Catalysed by riboflavin kinase / FMN adenylyltransferase: ribC.

Reaction sequence 37 (genes listed for only part of it):
(1) alpha-D-Glucose <=> alpha-D-Glucose 6-phosphate. Reaction R01786 (glk), as in step 1 of reaction sequence 23.
(2) alpha-D-Glucose 6-phosphate <=> D-Fructose 6-phosphate. Reaction R13199 (pgi), as in step 9 of reaction sequence 32.
(3) D-Fructose 6-phosphate <=> D-Fructose 1,6-bisphosphate. Reaction R00756 or R05805. No gene is listed for this step.
(4) D-Fructose 1,6-bisphosphate <=> Glycerone phosphate + D-Glyceraldehyde 3-phosphate. Reaction R01068 (fbaA), as in step 5 of reaction sequence 29.
(5) Glycerone phosphate <=> D-Glyceraldehyde 3-phosphate. Reaction R01015 (tpiA), as in step 4 of reaction sequence 29.
(6) D-Glyceraldehyde 3-phosphate <=> 3-Phospho-D-glyceroyl phosphate. Reaction R01061 (gapA, gap), as in step 3 of reaction sequence 29.
(7) 3-Phospho-D-glyceroyl phosphate <=> 3-Phospho-D-glycerate. Reaction R01512 (pgk), as in step 2 of reaction sequence 29.
(8) 3-Phospho-D-glycerate <=> 2-Phospho-D-glycerate. 2-Phospho-D-glycerate <=> 3-Phospho-D-glycerate (R01518, EC 5.4.2.12). Catalysed by 2,3-bisphosphoglycerate-independent phosphoglycerate mutase: pgm (HPB8_572).
(9) 2-Phospho-D-glycerate <=> Phosphoenolpyruvate. 2-Phospho-D-glycerate <=> Phosphoenolpyruvate + H2O (R00658, EC 4.2.1.11). Catalysed by enolase 1/2/3: eno (HPB8_1411).
(10) Phosphoenolpyruvate <=> Pyruvate. Reaction R00200. No gene is listed for this step.

Reaction sequence 38 (genes listed for only part of it):
(1) D-Glyceraldehyde 3-phosphate + Pyruvate <=> 1-Deoxy-D-xylulose 5-phosphate. Pyruvate + D-Glyceraldehyde 3-phosphate <=> 1-Deoxy-D-xylulose 5-phosphate + CO2 (R05636, EC 2.2.1.7). Catalysed by 1-deoxy-D-xylulose-5-phosphate synthase: dxs (HPB8_1217).
(2) 1-Deoxy-D-xylulose 5-phosphate <=> 2-C-Methyl-D-erythritol 4-phosphate. 2-C-Methyl-D-erythritol 4-phosphate + NADP+ <=> 1-Deoxy-D-xylulose 5-phosphate + NADPH + H+ (R05688, EC 1.1.1.267). Catalysed by 1-deoxy-D-xylulose-5-phosphate reductoisomerase: dxr (HPB8_1349).
(3) 2-C-Methyl-D-erythritol 4-phosphate <=> 4-(Cytidine 5'-diphospho)-2-C-methyl-D-erythritol. 2-C-Methyl-D-erythritol 4-phosphate + CTP <=> 4-(Cytidine 5'-diphospho)-2-C-methyl-D-erythritol + Diphosphate (R05633, EC 2.7.7.60). Catalysed by 2-C-methyl-D-erythritol 4-phosphate cytidylyltransferase / 2-C-methyl-D-erythritol 2,4-cyclodiphosphate synthase: ispDF (HPB8_1135).
(4) 4-(Cytidine 5'-diphospho)-2-C-methyl-D-erythritol <=> 2-Phospho-4-(cytidine 5'-diphospho)-2-C-methyl-D-erythritol. 4-(Cytidine 5'-diphospho)-2-C-methyl-D-erythritol + ATP <=> 2-Phospho-4-(cytidine 5'-diphospho)-2-C-methyl-D-erythritol + ADP (R05634, EC 2.7.1.148). Catalysed by 4-diphosphocytidyl-2-C-methyl-D-erythritol kinase: ispE (HPB8_93).
(5) 2-Phospho-4-(cytidine 5'-diphospho)-2-C-methyl-D-erythritol <=> 2-C-Methyl-D-erythritol 2,4-cyclodiphosphate. 2-Phospho-4-(cytidine 5'-diphospho)-2-C-methyl-D-erythritol <=> 2-C-Methyl-D-erythritol 2,4-cyclodiphosphate + CMP (R05637, EC 4.6.1.12). Catalysed by 2-C-methyl-D-erythritol 4-phosphate cytidylyltransferase / 2-C-methyl-D-erythritol 2,4-cyclodiphosphate synthase: ispDF.
(6) 2-C-Methyl-D-erythritol 2,4-cyclodiphosphate <=> 1-Hydroxy-2-methyl-2-butenyl 4-diphosphate. 2-C-Methyl-D-erythritol 2,4-cyclodiphosphate + 2 Reduced ferredoxin <=> 1-Hydroxy-2-methyl-2-butenyl 4-diphosphate + H2O + 2 Oxidized ferredoxin (R08689, EC 1.17.7.1). Catalysed by (E)-4-hydroxy-3-methylbut-2-enyl-diphosphate synthase: gcpE (HPB8_824). Alternatively: 1-Hydroxy-2-methyl-2-butenyl 4-diphosphate + H2O + Oxidized flavodoxin <=> 2-C-Methyl-D-erythritol 2,4-cyclodiphosphate + Reduced flavodoxin (R10859, EC 1.17.7.3). Catalysed by (E)-4-hydroxy-3-methylbut-2-enyl-diphosphate synthase: gcpE.
(7) 1-Hydroxy-2-methyl-2-butenyl 4-diphosphate <=> Isopentenyl diphosphate. 1-Hydroxy-2-methyl-2-butenyl 4-diphosphate + 2 Reduced ferredoxin + 2 H+ <=> Isopentenyl diphosphate + 2 Oxidized ferredoxin + H2O (R05884, EC 1.17.7.4). Catalysed by 4-hydroxy-3-methylbut-2-en-1-yl diphosphate reductase: ispH (HPB8_451).
(8) Isopentenyl diphosphate <=> Dimethylallyl diphosphate. Reaction R01123. No gene is listed for this step.

Reaction sequence 39 (genes listed for only part of it):
(1) Pyruvate <=> (S)-2-Acetolactate. Reaction R00226. No gene is listed for this step.
(2) (S)-2-Acetolactate <=> 3-Hydroxy-3-methyl-2-oxobutanoic acid (R05071, EC 1.1.1.86). Catalysed by ketol-acid reductoisomerase: ilvC (HPB8_1234).
(3) 3-Hydroxy-3-methyl-2-oxobutanoic acid => (R)-2,3-Dihydroxy-3-methylbutanoate. (R)-2,3-Dihydroxy-3-methylbutanoate + NADP+ <=> 3-Hydroxy-3-methyl-2-oxobutanoic acid + NADPH + H+ (R04440, EC 1.1.1.86). Catalysed by ketol-acid reductoisomerase: ilvC.
- Alternative to steps 2-3: (S)-2-Acetolactate => (R)-2,3-Dihydroxy-3-methylbutanoate. (R)-2,3-Dihydroxy-3-methylbutanoate + NADP+ <=> (S)-2-Acetolactate + NADPH + H+ (R04439, EC 1.1.1.86). Catalysed by ketol-acid reductoisomerase: ilvC.
(4) (R)-2,3-Dihydroxy-3-methylbutanoate <=> 3-Methyl-2-oxobutanoic acid. Reaction R04441. No gene is listed for this step.
(5) 3-Methyl-2-oxobutanoic acid <=> L-Valine. L-Valine + 2-Oxoglutarate <=> 3-Methyl-2-oxobutanoic acid + L-Glutamate (R01214, EC 2.6.1.42). Catalysed by branched-chain amino acid aminotransferase: ilvE (HPB8_63).
(6) New starting compound: 2-Oxobutanoate <=> (S)-2-Aceto-2-hydroxybutanoate. Reaction R08648. No gene is listed for this step.
(7) (S)-2-Aceto-2-hydroxybutanoate <=> (R)-3-Hydroxy-3-methyl-2-oxopentanoate (R05069, EC 1.1.1.86). Catalysed by ketol-acid reductoisomerase: ilvC.

The pathway described above: Metabolic pathways - Helicobacter pylori B8
KEGG pathway hpl01100
